One subsystem of AGORA2 Clostridium innocuum 2959, a genome-scale metabolic model of Clostridium innocuum 2959, version 2.01: 18 reactions and 19 genes.

- L-aspartate + H2O + O2 => Hydrogen peroxide + Ammonium + Oxaloacetate in the cytosol. L-aspartate oxidase (EC 1.4.3.16), encoded by g.32468.CDS.1032.
- L-aspartate + O2 => Hydrogen peroxide + H+ + Iminoaspartate in the cytosol. L-aspartate oxidase (EC 1.4.3.16), encoded by 999413.4.1199.peg.
- Dihydroxyacetone phosphate + Iminoaspartate => 2 H2O + phosphate + quinolinate(2-) in the cytosol. quinolinate synthase (EC 4.1.99.-), encoded by 999413.4.1198.peg.
- 2 H+ + 5-Phospho-alpha-D-ribose 1-diphosphate + quinolinate(2-) => CO2 + Nicotinate D-ribonucleotide + Diphosphate in the cytosol. Nicotinate-Nucleotide Diphosphorylase (Carboxylating) (EC 2.4.2.19), encoded by 999413.4.1200.peg.
- ATP + H+ + Nicotinate D-ribonucleotide => Deamino-NAD+ + Diphosphate in the cytosol. Nicotinate-Nucleotide Adenylyltransferase (EC 2.7.7.1, 2.7.7.18), encoded by 999413.4.3447_4.peg.
- ATP + Deamino-NAD+ + Ammonium => AMP + H+ + NAD+ + Diphosphate in the cytosol. NAD synthase (nh3) (EC 6.3.1.5, 6.3.5.1), encoded by 999413.4.2851.peg or 999413.4.2910.peg.
- ATP + Deamino-NAD+ + L-glutamine + H2O => AMP + L-glutamate + H+ + NAD+ + Diphosphate in the cytosol. NAD Synthase (Glutamine-Hydrolysing) (EC 6.3.5.1), encoded by g.32468.CDS.2167 or g.32468.CDS.2775.
- 5,6-Dimethylbenzimidazole + Nicotinate D-ribonucleotide => N1-(5-Phospho-alpha-D-ribosyl)-5,6-dimethylbenzimidazole + H+ + Nicotinate in the cytosol. Nicotinate-nucleotide dimethylbenzimidazole phosphoribosyltransferase (EC 2.4.2.21), no gene assigned.
- H+ + Nicotinate + 5-Phospho-alpha-D-ribose 1-diphosphate => Nicotinate D-ribonucleotide + Diphosphate in the cytosol. NAPRTase (EC 2.4.2.11), encoded by g.32468.CDS.3604.
- H2O + Nicotinate D-ribonucleotide => Nicotinate D-ribonucleoside + phosphate in the cytosol. Nicotinate D-Ribonucleotide Phosphohydrolase (EC 3.1.3.-, 3.1.3.5), encoded by g.32468.CDS.3765.
- H+ + Nicotinate + alpha-D-Ribose 1-phosphate <=> Nicotinate D-ribonucleoside + phosphate in the cytosol. nucleotide phosphatase (EC 2.4.2.1), encoded by g.32468.CDS.4274 or g.32468.CDS.2045 or g.32468.CDS.2858.
- L-aspartate + FMN => Reduced FMN + H+ + Iminoaspartate in the cytosol. L-aspartate oxidase (EC 1.4.3.16), encoded by 999413.4.peg.1199.
- ATP + NAD+ => ADP + H+ + NADP+ in the cytosol. NAD Kinase (EC 2.7.1.23), encoded by g.32468.CDS.1120.
- dTTP + NAD+ => dTDP + H+ + NADP+ in the cytosol. NAD kinase (dTTP) (EC 2.7.1.23), encoded by g.32468.CDS.1120.
- ATP + H+ + NMN => NAD+ + Diphosphate in the cytosol. nicotinamide-nucleotide adenylyltransferase (EC 2.7.7.1, 2.7.7.18), encoded by g.32468.CDS.3921.
- ADP + H+ + NMN => ATP + N-Ribosylnicotinamide in the cytosol. NMN phosphatase (EC 3.1.3.2), encoded by g.32468.CDS.3258.
- phosphate + N-Ribosylnicotinamide <=> H+ + Nicotinamide + alpha-D-Ribose 1-phosphate in the cytosol. Purine-Nucleoside Phosphorylase (EC 2.4.2.-, 2.4.2.1), encoded by g.32468.CDS.2045 or g.32468.CDS.4274 or g.32468.CDS.2858.
- H2O + Nicotinamide => Nicotinate + Ammonium in the cytosol. nicotinamidase (EC 3.5.1.19), encoded by g.32468.CDS.3321.

Subsystem: NAD metabolism